Thermotoga_maritima_MSB8_GCF_000008545.1 (wupeng1998/PEAR): Glyoxylate and dicarboxylate metabolism
Organism: Thermotoga maritima MSB8
5 reactions and 5 genes.
The model file names no subsystems; reactions are grouped by the subsystem or pathway that their identifiers have in BiGG, VMH, KEGG or MetaCyc, so a group may be only a fragment of its pathway.

1. (3R)-3-Hydroxybutanoyl-CoA hydro-lyase, EC 4.2.1.55
   (R)-3-Hydroxybutyryl-CoA <-> Crotonoyl-CoA + H2O  (cytosol)
   Genes: WP_227738442.1

2. 2-dehydro-3-deoxy-phosphogluconate aldolase, EC 4.1.3.16, 4.1.3.42
   4 Hydroxy 2 oxoglutarate <-> Glyoxylate + Pyruvate  (cytosol)
   Genes: WP_004080712.1 and WP_004082715.1

3. Glyoxylate oxidase
   Glyoxylate + H2O + Nicotinamide adenine dinucleotide -> 2 H+ + Nicotinamide adenine dinucleotide - reduced + Oxalate  (cytosol)
   Genes: WP_004082418.1

4. Serine-glyoxilate aminotransferase, EC 2.6.1.45
   Glyoxylate + L-Serine <-> Glycine + Hydroxypyruvate  (cytosol)
   Genes: WP_004081619.1

5. Hydroxypyruvate Reductase (NADH)
   H+ + Hydroxypyruvate + Nicotinamide adenine dinucleotide - reduced -> (S)-Glycerate + Nicotinamide adenine dinucleotide  (cytosol)
   Genes: WP_004082418.1

Genes: WP_004082418.1, WP_227738442.1, WP_004080712.1, WP_004082715.1, WP_004081619.1